Fatty acid biosynthesis in Amycolatopsis methanolica 239
Subsystem of KBase model GCF_000739085.1, a genome-scale metabolic model of Amycolatopsis methanolica 239. It holds 37 reactions and 89 genes.
The model file names no subsystems; reactions are grouped by the subsystem or pathway that their identifiers have in BiGG, VMH, KEGG or MetaCyc, so a group may be only a fragment of its pathway.

1. Butyryl-[acyl-carrier protein]:malonyl-CoA C-acyltransferase(decarboxylating, oxoacyl- and enoyl-reducing and thioester-hydrolysing), EC 1.3.1.10
   NADPH + 2 H+ + But-2-enoyl-[acyl-carrier protein] -> NADP + Butyryl-ACP  (cytosol)
   Genes: AMETH_RS17090

2. butyryl-[acyl-carrier protein]:malonyl-[acyl-carrier-protein] C-acyltransferase (decarboxylating), EC 2.3.1.179, 2.3.1.180, 2.3.1.41
   Butyryl-ACP + Malonyl-acyl-carrierprotein- -> CO2 + 3-Oxohexanoyl-[acp] + ACP  (cytosol)
   Genes: AMETH_RS01395 and AMETH_RS26015 and AMETH_RS26005

3. (3R)-3-Hydroxyhexanoyl-[acyl-carrier-protein]:NADP+ oxidoreductase, EC 1.1.1.100, 2.3.1.85, 2.3.1.86
   NADP + D-3-Hydroxyhexanoyl-[acp] <-> NADPH + 3-Oxohexanoyl-[acp]  (cytosol)
   Genes: AMETH_RS34125 and AMETH_RS34820 and AMETH_RS23210 and AMETH_RS15205 and AMETH_RS09115 and AMETH_RS09125 and AMETH_RS18855 and AMETH_RS11560 and AMETH_RS11165 and AMETH_RS06880 and AMETH_RS34375 and AMETH_RS27740 and AMETH_RS28435 and AMETH_RS11770 and AMETH_RS28320 and AMETH_RS20025 and AMETH_RS09130 and AMETH_RS32480 and AMETH_RS13815 and AMETH_RS21485 and AMETH_RS15915 and AMETH_RS08750 and AMETH_RS05085 and AMETH_RS15880 and AMETH_RS34915 and AMETH_RS22765 and AMETH_RS15950 and AMETH_RS00415 and AMETH_RS05950 and AMETH_RS22345 and AMETH_RS09290 and AMETH_RS20170 and AMETH_RS21185 and AMETH_RS24860 and AMETH_RS12085 and AMETH_RS20130 and AMETH_RS29530

4. [Acyl-carrier-protein] acetyltransferase
   CoA + H+ + hexadecanoyl-acp <-> Palmitoyl-CoA + ACP  (cytosol)
   Genes: AMETH_RS26000

5. Malonyl-CoA:[acyl-carrier-protein] S-malonyltransferase, EC 2.3.1.39, 2.3.1.85, 2.3.1.86
   H+ + Malonyl-CoA + ACP <-> CoA + Malonyl-acyl-carrierprotein-  (cytosol)
   Genes: AMETH_RS26000

6. hexanoyl-[acyl-carrier protein]:malonyl-[acyl-carrier-protein] C-acyltransferase (decarboxylating), EC 2.3.1.179, 2.3.1.180, 2.3.1.41
   H+ + Hexanoyl-ACP + Malonyl-acyl-carrierprotein- -> CO2 + 3-oxooctanoyl-acp + ACP  (cytosol)
   Genes: AMETH_RS26005 and AMETH_RS01395 and AMETH_RS26015

7. (3R)-3-Hydroxyoctanoyl-[acyl-carrier-protein]:NADP+ oxidoreductase, EC 1.1.1.100, 2.3.1.85, 2.3.1.86
   NADP + (R)-3-Hydroxyoctanoyl-[acyl-carrier protein] <-> NADPH + H+ + 3-oxooctanoyl-acp  (cytosol)
   Genes: AMETH_RS34125 and AMETH_RS34820 and AMETH_RS23210 and AMETH_RS15205 and AMETH_RS09115 and AMETH_RS09125 and AMETH_RS18855 and AMETH_RS11560 and AMETH_RS11165 and AMETH_RS06880 and AMETH_RS34375 and AMETH_RS27740 and AMETH_RS28435 and AMETH_RS11770 and AMETH_RS28320 and AMETH_RS20025 and AMETH_RS09130 and AMETH_RS32480 and AMETH_RS13815 and AMETH_RS21485 and AMETH_RS15915 and AMETH_RS05085 and AMETH_RS08750 and AMETH_RS15880 and AMETH_RS15950 and AMETH_RS34915 and AMETH_RS22765 and AMETH_RS20170 and AMETH_RS05950 and AMETH_RS00415 and AMETH_RS09290 and AMETH_RS22345 and AMETH_RS21185 and AMETH_RS24860 and AMETH_RS12085 and AMETH_RS20130 and AMETH_RS29530

8. acetyl-CoA:[acyl-carrier-protein] S-acetyltransferase, EC 2.3.1.179, 2.3.1.180, 2.3.1.38
   Acetyl-CoA + ACP <-> CoA + Acetyl-ACP  (cytosol)
   Genes: AMETH_RS26005 and AMETH_RS01395 and AMETH_RS26015

9. Acyl-[acyl-carrier-protein]:malonyl-[acyl-carrier-protein] C-acyltransferase (decarboxylating), EC 2.3.1.179, 2.3.1.180, 2.3.1.41
   Malonyl-acyl-carrierprotein- + Acetyl-ACP -> CO2 + Acetoacetyl-ACP + ACP  (cytosol)
   Genes: AMETH_RS26005 and AMETH_RS01395 and AMETH_RS26015

10. (3R)-3-Hydroxybutanoyl-[acyl-carrier protein]:NADP+ oxidoreductase, EC 1.1.1.100, 2.3.1.85, 2.3.1.86
   NADP + (R)-3-Hydroxybutanoyl-[acyl-carrier protein] <-> NADPH + Acetoacetyl-ACP  (cytosol)
   Genes: AMETH_RS34125 and AMETH_RS34820 and AMETH_RS23210 and AMETH_RS15205 and AMETH_RS09115 and AMETH_RS09125 and AMETH_RS18855 and AMETH_RS11560 and AMETH_RS11165 and AMETH_RS06880 and AMETH_RS34375 and AMETH_RS27740 and AMETH_RS28435 and AMETH_RS11770 and AMETH_RS28320 and AMETH_RS20025 and AMETH_RS09130 and AMETH_RS32480 and AMETH_RS13815 and AMETH_RS21485 and AMETH_RS15915 and AMETH_RS05085 and AMETH_RS08750 and AMETH_RS15880 and AMETH_RS34915 and AMETH_RS22765 and AMETH_RS15950 and AMETH_RS20170 and AMETH_RS05950 and AMETH_RS22345 and AMETH_RS09290 and AMETH_RS00415 and AMETH_RS21185 and AMETH_RS24860 and AMETH_RS12085 and AMETH_RS20130 and AMETH_RS29530

11. fatty-acyl-ACP synthase (n-C14:0ACP), mitochondrial
   H2O + 2 NADP + CO2 + Myristoyl-ACP + ACP -> 2 NADPH + 2 H+ + Dodecanoyl-ACP + Malonyl-acyl-carrierprotein-  (cytosol)

12. dodecanoyl-[acyl-carrier-protein]:malonyl-[acyl-carrier-protein] C-acyltransferase (decarboxylating), EC 2.3.1.179, 2.3.1.180, 2.3.1.41
   Dodecanoyl-ACP + Malonyl-acyl-carrierprotein- -> CO2 + 3-oxotetradecanoyl-acp + ACP  (cytosol)
   Genes: AMETH_RS01395 and AMETH_RS26015 and AMETH_RS26005

13. (3R)-3-Hydroxytetradecanoyl-[acyl-carrier-protein]:NADP+ oxidoreductase, EC 1.1.1.100, 2.3.1.85, 2.3.1.86
   NADP + HMA <-> NADPH + 3-oxotetradecanoyl-acp  (cytosol)
   Genes: AMETH_RS34820 and AMETH_RS34125 and AMETH_RS23210 and AMETH_RS15205 and AMETH_RS09115 and AMETH_RS09125 and AMETH_RS18855 and AMETH_RS11560 and AMETH_RS11165 and AMETH_RS06880 and AMETH_RS34375 and AMETH_RS27740 and AMETH_RS28435 and AMETH_RS11770 and AMETH_RS28320 and AMETH_RS20025 and AMETH_RS09130 and AMETH_RS32480 and AMETH_RS13815 and AMETH_RS21485 and AMETH_RS15915 and AMETH_RS08750 and AMETH_RS05085 and AMETH_RS15880 and AMETH_RS22765 and AMETH_RS34915 and AMETH_RS15950 and AMETH_RS00415 and AMETH_RS20170 and AMETH_RS22345 and AMETH_RS05950 and AMETH_RS09290 and AMETH_RS21185 and AMETH_RS24860 and AMETH_RS12085 and AMETH_RS20130 and AMETH_RS29530

14. Decanoyl-[acyl-carrier protein]:malonyl-[acyl-carrier-protein] C-acyltransferase (decarboxylating), EC 2.3.1.179, 2.3.1.180, 2.3.1.41
   Decanoyl-ACP + Malonyl-acyl-carrierprotein- -> CO2 + 3-oxododecanoyl-acp + ACP  (cytosol)
   Genes: AMETH_RS01395 and AMETH_RS26015 and AMETH_RS26005

15. (3R)-3-Hydroxydodecanoyl-[acyl-carrier-protein]:NADP+ oxidoreductase, EC 1.1.1.100, 2.3.1.85, 2.3.1.86
   NADP + D-3-Hydroxydodecanoyl-[acp] <-> NADPH + 3-oxododecanoyl-acp  (cytosol)
   Genes: AMETH_RS34820 and AMETH_RS34125 and AMETH_RS23210 and AMETH_RS15205 and AMETH_RS09115 and AMETH_RS09125 and AMETH_RS18855 and AMETH_RS11560 and AMETH_RS11165 and AMETH_RS06880 and AMETH_RS34375 and AMETH_RS27740 and AMETH_RS28435 and AMETH_RS11770 and AMETH_RS28320 and AMETH_RS20025 and AMETH_RS09130 and AMETH_RS32480 and AMETH_RS13815 and AMETH_RS21485 and AMETH_RS15915 and AMETH_RS08750 and AMETH_RS05085 and AMETH_RS15880 and AMETH_RS22765 and AMETH_RS34915 and AMETH_RS15950 and AMETH_RS00415 and AMETH_RS20170 and AMETH_RS22345 and AMETH_RS05950 and AMETH_RS09290 and AMETH_RS21185 and AMETH_RS24860 and AMETH_RS12085 and AMETH_RS20130 and AMETH_RS29530

16. Tetradecanoyl-[acyl-carrier protein]:malonyl-[acyl-carrier-protein] C-acyltransferase (decarboxylating), EC 2.3.1.179, 2.3.1.180, 2.3.1.41
   Myristoyl-ACP + Malonyl-acyl-carrierprotein- -> CO2 + 3-oxohexadecanoyl-acp + ACP  (cytosol)
   Genes: AMETH_RS01395 and AMETH_RS26015 and AMETH_RS26005

17. (3R)-3-Hydroxypalmitoyl-[acyl-carrier-protein]:NADP+ oxidoreductase, EC 1.1.1.100, 2.3.1.85, 2.3.1.86
   NADP + R-3-hydroxypalmitoyl-acyl-carrierprotein- <-> NADPH + 3-oxohexadecanoyl-acp  (cytosol)
   Genes: AMETH_RS34125 and AMETH_RS34820 and AMETH_RS23210 and AMETH_RS15205 and AMETH_RS09115 and AMETH_RS09125 and AMETH_RS18855 and AMETH_RS11560 and AMETH_RS11165 and AMETH_RS06880 and AMETH_RS34375 and AMETH_RS27740 and AMETH_RS28435 and AMETH_RS11770 and AMETH_RS28320 and AMETH_RS20025 and AMETH_RS09130 and AMETH_RS32480 and AMETH_RS13815 and AMETH_RS21485 and AMETH_RS15915 and AMETH_RS05085 and AMETH_RS08750 and AMETH_RS15880 and AMETH_RS34915 and AMETH_RS22765 and AMETH_RS15950 and AMETH_RS20170 and AMETH_RS05950 and AMETH_RS22345 and AMETH_RS09290 and AMETH_RS00415 and AMETH_RS21185 and AMETH_RS24860 and AMETH_RS12085 and AMETH_RS20130 and AMETH_RS29530

18. Octanoyl-[acyl-carrier protein]:malonyl-[acyl-carrier-protein] C-acyltransferase (decarboxylating), EC 2.3.1.179, 2.3.1.180, 2.3.1.41
   Octanoyl-ACP + Malonyl-acyl-carrierprotein- -> CO2 + 3-oxodecanoyl-acp + ACP  (cytosol)
   Genes: AMETH_RS26005 and AMETH_RS01395 and AMETH_RS26015

19. (3R)-3-Hydroxydecanoyl-[acyl-carrier-protein]:NADP+ oxidoreductase, EC 1.1.1.100, 2.3.1.85, 2.3.1.86
   NADP + (R)-3-Hydroxydecanoyl-[acyl-carrier protein] <-> NADPH + H+ + 3-oxodecanoyl-acp  (cytosol)
   Genes: AMETH_RS34820 and AMETH_RS34125 and AMETH_RS23210 and AMETH_RS15205 and AMETH_RS09115 and AMETH_RS09125 and AMETH_RS18855 and AMETH_RS11560 and AMETH_RS11165 and AMETH_RS06880 and AMETH_RS34375 and AMETH_RS27740 and AMETH_RS28435 and AMETH_RS11770 and AMETH_RS28320 and AMETH_RS20025 and AMETH_RS09130 and AMETH_RS32480 and AMETH_RS13815 and AMETH_RS21485 and AMETH_RS15915 and AMETH_RS08750 and AMETH_RS05085 and AMETH_RS15880 and AMETH_RS22765 and AMETH_RS34915 and AMETH_RS15950 and AMETH_RS00415 and AMETH_RS20170 and AMETH_RS22345 and AMETH_RS05950 and AMETH_RS09290 and AMETH_RS21185 and AMETH_RS24860 and AMETH_RS12085 and AMETH_RS20130 and AMETH_RS29530

20. biotin-carboxyl-carrier-protein:carbon-dioxide ligase (ADP-forming), EC 6.3.4.14
   ATP + H2CO3 + Holo-[carboxylase] <-> ADP + Phosphate + H+ + Carboxybiotin-carboxyl-carrier protein  (cytosol)
   Genes: AMETH_RS04350

21. Dodecanoyl-[acyl-carrier protein]:malonyl-CoA C-acyltransferase(decarboxylating, oxoacyl- and enoyl-reducing), EC 1.3.1.9, 2.3.1.86
   NADH + 2 H+ + (2E)-Dodecenoyl-[acp] -> NAD + Dodecanoyl-ACP  (cytosol)
   Genes: AMETH_RS15210

22. Tetradecanoyl-[acyl-carrier protein]:malonyl-CoA C-acyltransferase(decarboxylating, oxoacyl- and enoyl-reducing and thioester-hydrolysing), EC 1.3.1.10, 2.3.1.85
   NADPH + 2 H+ + (2E)-Tetradecenoyl-[acp] -> NADP + Myristoyl-ACP  (cytosol)
   Genes: AMETH_RS17090

23. Decanoyl-[acyl-carrier protein]:malonyl-CoA C-acyltransferase(decarboxylating, oxoacyl- and enoyl-reducing), EC 1.3.1.9, 2.3.1.86
   NADH + 2 H+ + (2E)-Decenoyl-[acp] -> NAD + Decanoyl-ACP  (cytosol)
   Genes: AMETH_RS15210

24. Decanoyl-[acyl-carrier protein]:malonyl-CoA C-acyltransferase(decarboxylating, oxoacyl- and enoyl-reducing and thioester-hydrolysing), EC 1.3.1.10, 2.3.1.85
   NADPH + 2 H+ + (2E)-Decenoyl-[acp] -> NADP + Decanoyl-ACP  (cytosol)
   Genes: AMETH_RS17090

25. Butyryl-[acyl-carrier protein]:malonyl-CoA C-acyltransferase(decarboxylating, oxoacyl- and enoyl-reducing), EC 1.3.1.9, 2.3.1.86
   NADH + 2 H+ + But-2-enoyl-[acyl-carrier protein] -> NAD + Butyryl-ACP  (cytosol)
   Genes: AMETH_RS15210

26. rxn07579, EC 1.3.1.-, 1.3.1.9
   NADH + H+ + (2E)-Octadecenoyl-[acp] <-> NAD + Stearoyl-[acyl-carrier protein]  (cytosol)
   Genes: AMETH_RS15210

27. fatty-acid--CoA ligase (hexadecenoate), peroxisomal
   ATP + CoA + hexadecenoate -> PPi + AMP + Hexadecenoyl-CoA  (cytosol)
   Genes: AMETH_RS22030 and AMETH_RS06015 and AMETH_RS22850 and AMETH_RS24155 and AMETH_RS20035 and AMETH_RS29925 and AMETH_RS00695 and AMETH_RS14740 and AMETH_RS26810 and AMETH_RS16840 and AMETH_RS31015 and AMETH_RS30490 and AMETH_RS15900 and AMETH_RS22570 and AMETH_RS22335 and AMETH_RS22785 and AMETH_RS15415 and AMETH_RS11845 and AMETH_RS35445 and AMETH_RS01170 and AMETH_RS32410 and AMETH_RS16060 and AMETH_RS04555 and AMETH_RS05900 and AMETH_RS07395 and AMETH_RS09120 and AMETH_RS02990 and AMETH_RS24795 and AMETH_RS28315 and AMETH_RS02215 and AMETH_RS31920 and AMETH_RS27440 and AMETH_RS03585 and AMETH_RS24145 and AMETH_RS30790 and AMETH_RS15945 and AMETH_RS05995 and AMETH_RS34135 and AMETH_RS04925 and AMETH_RS27480 and AMETH_RS21120 and AMETH_RS10125 and AMETH_RS10135 and AMETH_RS24890

28. Hexanoyl-[acyl-carrier protein]:oxoacyl- and enoyl-reducing and thioester-hydrolysing), EC 1.3.1.10, 1.3.1.39, 2.3.1.85
   NADPH + H+ + (2E)-Hexenoyl-[acp] -> NADP + Hexanoyl-ACP  (cytosol)
   Genes: AMETH_RS17090

29. Octanoyl-[acyl-carrier protein]:malonyl-CoA C-acyltransferase(decarboxylating, oxoacyl- and enoyl-reducing), EC 1.3.1.9, 2.3.1.86
   NADH + H+ + (2E)-Octenoyl-[acp] -> NAD + Octanoyl-ACP  (cytosol)
   Genes: AMETH_RS15210

30. Palmitate:CoA ligase (AMP-forming), EC 6.2.1.3
   ATP + CoA + Palmitate -> PPi + AMP + H+ + Palmitoyl-CoA  (cytosol)
   Genes: AMETH_RS06015 and AMETH_RS22850 and AMETH_RS22030 and AMETH_RS24155 and AMETH_RS20035 and AMETH_RS29925 and AMETH_RS00695 and AMETH_RS14740 and AMETH_RS26810 and AMETH_RS16840 and AMETH_RS30490 and AMETH_RS31015 and AMETH_RS15900 and AMETH_RS22570 and AMETH_RS22335 and AMETH_RS22785 and AMETH_RS15415 and AMETH_RS11845 and AMETH_RS35445 and AMETH_RS01170 and AMETH_RS32410 and AMETH_RS16060 and AMETH_RS04555 and AMETH_RS05900 and AMETH_RS07395 and AMETH_RS09120 and AMETH_RS02990 and AMETH_RS24795 and AMETH_RS28315 and AMETH_RS02215 and AMETH_RS31920 and AMETH_RS27440 and AMETH_RS03585 and AMETH_RS24145 and AMETH_RS30790 and AMETH_RS15945 and AMETH_RS05995 and AMETH_RS34135 and AMETH_RS04925 and AMETH_RS27480 and AMETH_RS21120 and AMETH_RS10125 and AMETH_RS10135 and AMETH_RS24890

31. Hexadecanoyl-[acyl-carrier protein:malonyl-CoA C-acyltransferase(decarboxylating, oxoacyl- and enoyl-reducing and thioester-hydrolysing), EC 1.3.1.10, 2.3.1.85
   NADPH + H+ + (2E)-Hexadecenoyl-[acp] -> NADP + hexadecanoyl-acp  (cytosol)
   Genes: AMETH_RS17090

32. Acetyl-CoA:carbon-dioxide ligase (ADP-forming), EC 6.4.1.2
   ATP + Acetyl-CoA + H2CO3 <-> ADP + Phosphate + H+ + Malonyl-CoA  (cytosol)
   Genes: AMETH_RS20115

33. Dodecanoyl-[acyl-carrier protein]: malonyl-CoA C-acyltransferase(decarboxylating, oxoacyl- and enoyl-reducing and thioester-hydrolysing), EC 1.3.1.10, 1.3.1.39, 2.3.1.85
   NADPH + 2 H+ + (2E)-Dodecenoyl-[acp] -> NADP + Dodecanoyl-ACP  (cytosol)
   Genes: AMETH_RS17090

34. Hexadecanoyl-[acyl-carrier protein]:malonyl-CoA C-acyltransferase(decarboxylating, oxoacyl- and enoyl-reducing), EC 1.3.1.9, 2.3.1.86
   NADH + H+ + (2E)-Hexadecenoyl-[acp] -> NAD + hexadecanoyl-acp  (cytosol)
   Genes: AMETH_RS15210

35. Tetradecanoyl-[acyl-carrier protein]:malonyl-CoA C-acyltransferase(decarboxylating, oxoacyl- and enoyl-reducing), EC 1.3.1.9, 2.3.1.86
   NADH + 2 H+ + (2E)-Tetradecenoyl-[acp] -> NAD + Myristoyl-ACP  (cytosol)
   Genes: AMETH_RS15210

36. Octanoyl-[acyl-carrier protein]:malonyl-CoA C-acyltransferase(decarboxylating, oxoacyl- and enoyl-reducing and thioester-hydrolysing), EC 1.3.1.10, 1.3.1.39, 2.3.1.85
   NADPH + H+ + (2E)-Octenoyl-[acp] -> NADP + Octanoyl-ACP  (cytosol)
   Genes: AMETH_RS17090

37. Hexanoyl-[acyl-carrier protein]:malonyl-CoA C-acyltransferase(decarboxylating, oxoacyl- and enoyl-reducing), EC 1.3.1.9, 2.3.1.86
   NADH + H+ + (2E)-Hexenoyl-[acp] -> NAD + Hexanoyl-ACP  (cytosol)
   Genes: AMETH_RS15210

Genes: AMETH_RS17090, AMETH_RS01395, AMETH_RS26015, AMETH_RS26005, AMETH_RS04350, AMETH_RS15210, AMETH_RS26000, AMETH_RS34125, AMETH_RS34820, AMETH_RS23210, AMETH_RS15205, AMETH_RS09115, AMETH_RS09125, AMETH_RS18855, AMETH_RS11560, AMETH_RS11165, AMETH_RS06880, AMETH_RS34375, AMETH_RS27740, AMETH_RS28435, AMETH_RS11770, AMETH_RS28320, AMETH_RS20025, AMETH_RS09130, AMETH_RS32480, AMETH_RS13815, AMETH_RS21485, AMETH_RS15915, AMETH_RS05085, AMETH_RS08750, AMETH_RS15880, AMETH_RS34915, AMETH_RS22765, AMETH_RS15950, AMETH_RS20170, AMETH_RS05950, AMETH_RS22345, AMETH_RS09290, AMETH_RS00415, AMETH_RS21185, AMETH_RS24860, AMETH_RS12085, AMETH_RS20130, AMETH_RS29530, AMETH_RS22030, AMETH_RS06015, AMETH_RS22850, AMETH_RS24155, AMETH_RS20035, AMETH_RS29925, AMETH_RS00695, AMETH_RS14740, AMETH_RS26810, AMETH_RS16840, AMETH_RS31015, AMETH_RS30490, AMETH_RS15900, AMETH_RS22570, AMETH_RS22335, AMETH_RS22785, AMETH_RS15415, AMETH_RS11845, AMETH_RS35445, AMETH_RS01170, AMETH_RS32410, AMETH_RS16060, AMETH_RS04555, AMETH_RS05900, AMETH_RS07395, AMETH_RS09120, AMETH_RS02990, AMETH_RS24795, AMETH_RS28315, AMETH_RS02215, AMETH_RS31920, AMETH_RS27440, AMETH_RS03585, AMETH_RS24145, AMETH_RS30790, AMETH_RS15945, AMETH_RS05995, AMETH_RS34135, AMETH_RS04925, AMETH_RS27480, AMETH_RS21120, AMETH_RS10125, AMETH_RS10135, AMETH_RS24890, AMETH_RS20115